Gut microbiome atlas model msp_0110: Sphingolipid metabolism
Organism: Bilophila wadsworthia (metagenomic species pangenome msp_0110)
7 reactions.
The model file names no subsystems; reactions are grouped by the subsystem or pathway that their identifiers have in BiGG, VMH, KEGG or MetaCyc, so a group may be only a fragment of its pathway.

- NADPH + H+ + 3-Dehydrosphinganine -> NADP + Sphinganine in the cytosol. Sphinganine:NADP+ 3-oxidoreductase (EC 1.1.1.102), no gene assigned.
- H2O + LacCer -> beta D-Galactose + Glucocerebroside in the cytosol. beta-D-Galactosyl-1,4-beta-D-glucosylceramide galactohydrolase (EC 3.2.1.23), no gene assigned.
- H2O + Glucocerebroside -> D-Glucose + Ceramide in the cytosol. D-Glucosyl-N-acylsphingosine glucohydrolase (EC 3.2.1.45), no gene assigned.
- H2O + GM4 -> Neu5Ac + Cerebroside in the cytosol. Acylneuraminyl hydrolase (EC 3.2.1.18), no gene assigned.
- H2O + Sulfatide -> Sulfate + H+ + Cerebroside in the cytosol. Sulfatide sulfohydrolase (EC 3.1.6.1, 3.1.6.8), no gene assigned.
- H2O + LacCer -> Galactose + Glucocerebroside in the cytosol. beta-D-Galactosyl-1,4-beta-D-glucosylceramide galactohydrolase (EC 3.2.1.23), no gene assigned.
- H2O + Digalactosylceramide -> Galactose + Cerebroside in the cytosol. Digalactosylceramide galactohydrolase (EC 3.2.1.22), no gene assigned.